One subsystem of Clostridium difficile R20291 (csbl/Jenior_CdifficileGENRE_2021), a genome-scale metabolic model of Clostridioides difficile R20291: 9 reactions and 7 genes.
The model file names no subsystems; reactions are grouped by the subsystem or pathway that their identifiers have in BiGG, VMH, KEGG or MetaCyc, so a group may be only a fragment of its pathway.

1. (3R)-3-Hydroxybutanoyl-CoA hydro-lyase, EC 4.2.1.55
   (R)-3-Hydroxybutanoyl-CoA ⇌ H2O + Crotonyl-CoA  (cytosol)
   Genes: 645463.3.peg.979 or 645463.3.peg.789

2. (R)-Glycerate:NAD+ oxidoreductase, EC 1.1.1.60
   NAD + Glycerate ⇌ NADH + H+ + Tartronate semialdehyde  (cytosol)
   Genes: 645463.3.peg.2859 or 645463.3.peg.2859

3. (R)-Glycerate:NADP+ oxidoreductase, EC 1.1.1.60
   NADP + Glycerate ⇌ NADPH + H+ + Tartronate semialdehyde  (cytosol)
   Genes: 645463.3.peg.2859 or 645463.3.peg.2859

4. Oxalate:CoA ligase (AMP-forming), EC 6.2.1.8
   ATP + CoA + Oxalate → PPi + AMP + Oxalyl-CoA  (cytosol)
   Genes: 645463.3.peg.3452

5. glycine synthase, EC 1.4.4.2, 1.8.1.4, 2.1.2.10
   NAD + Glycine + Tetrahydrofolate ⇌ NADH + CO2 + NH3 + 5-10-Methylenetetrahydrofolate  (cytosol)
   Genes: 645463.3.peg.233 and 645463.3.peg.713

6. 4-hydroxy-2-oxoglutarate glyoxylate-lyase (pyruvate-forming), EC 4.1.3.16, 4.1.3.42
   4-Hydroxy-2-oxoglutarate ⇌ Pyruvate + Glyoxalate  (cytosol)

7. glyoxylate carboxy-lyase (dimerizing; tartronate-semialdehyde-forming), EC 4.1.1.47
   2 Glyoxalate + H+ → CO2 + Tartronate semialdehyde  (cytosol)

8. 2-Phosphoglycolate phosphohydrolase, EC 3.1.3.18
   H2O + 2-Phosphoglycolate → Phosphate + Glycolate  (cytosol)
   Genes: 645463.3.peg.3650

9. hydroxypyruvate carboxy-lyase (glycolaldehyde-forming), EC 4.1.1.40
   H+ + Hydroxypyruvate ⇌ CO2 + Glycolaldehyde  (cytosol)

Subsystem: Glyoxylate and dicarboxylate metabolism